UDP-N-acetylmuramoyl-pentapeptide biosynthesis III (meso-diaminopimelate containing) in an organism or community that the file does not name
Subsystem of SRR22360819_bin.4 (ParkinsonLab/Chicken_microbiome), a genome-scale metabolic model of an organism or community that the file does not name. It holds 3 reactions and 4 genes.

reaction | equation | compartment | EC | gene rule | PMID
rxn00461_c0: Phosphoenolpyruvate:UDP-N-acetyl-D-glucosamine 1-carboxyvinyl-transferase | Phosphoenolpyruvate + UDP-N-acetylglucosamine => Phosphate + UDP-N-acetylglucosamine enolpyruvate | cytosol | 2.5.1.7 | k141_100029_14952_16196 | -
rxn02011_c0: UDP-N-acetylmuramoyl-L-alanyl-D-glutamate:(L)-meso-2,6-diaminoheptanedioate gamma-ligase (ADP-forming) | ATP + meso-2,6-Diaminopimelate + UDP-N-acetylmuramoyl-L-alanyl-D-glutamate => H+ + ADP + Phosphate + UDP-N-acetylmuramoyl-L-alanyl-D-gamma-glutamyl-meso-2-6-diaminopimelate | cytosol | 6.3.2.13 | k141_100029_9901_11337 | -
rxn02286_c0: UDP-N-acetylmuramate:L-alanine ligase (ADP-forming) | ATP + L-Alanine + UDP-MurNAc => H+ + ADP + Phosphate + UDP-N-acetylmuramoyl-L-alanine | cytosol | 6.3.2.8 | k141_100029_20466_21785 or k141_131432_11869_10559 | -

Genes: k141_100029_14952_16196, k141_100029_9901_11337, k141_100029_20466_21785, k141_131432_11869_10559